Path2Models BMID000000142534: Terpenoid backbone biosynthesis
Organism: Enterobacter cloacae subsp. dissolvens SDM
16 reactions and 13 genes.
The model assigns no subsystems; reactions are grouped by the KEGG pathway of their KEGG reaction, so a group may be only a fragment of its pathway. Arrows are two-way because the pipeline did not curate directions.

- CoA + acetoacetyl-CoA(4-) ⇌ 2 acetyl-CoA(4-) in the intracellular. Acetyl-CoA:acetyl-CoA C-acetyltransferase (EC 2.3.1.16, 2.3.1.9), encoded by A3UG_09235 or A3UG_18455.
- H(+) + pyruvate + D-glyceraldehyde 3-phosphate ⇌ CO(2) + 1-deoxy-D-xylulose 5-phosphate(2-) in the intracellular. 1-Deoxy-D-xylulose-5-phosphate pyruvate-lyase (carboxylating) (EC 2.2.1.7), encoded by A3UG_05015.
- H(+) + NADPH + 1-deoxy-D-xylulose 5-phosphate(2-) ⇌ 2-C-methyl-D-erythritol 4-phosphate(2-) + NADP(+) in the intracellular. 1-Deoxy-D-xylulose-5-phosphate isomeroreductase (EC 1.1.1.267), encoded by A3UG_04080.
- H(+) + diphosphate(3-) + 4-CDP-2-C-methyl-D-erythritol(2-) ⇌ H(+) + 2-C-methyl-D-erythritol 4-phosphate(2-) + CTP(3-) in the intracellular. CTP: 2-C-Methyl-D-erythritol 4-phosphate cytidylyltransferase (EC 2.7.7.60), encoded by A3UG_18010.
- Dimethylallyl diphosphate + H2O + NADP(+) ⇌ H(+) + NADPH + 1-hydroxy-2-methyl-2-(E)-butenyl 4-diphosphate in the intracellular. dimethyallyl diphosphate:NADP+ oxidoreductase (EC 1.17.1.2), encoded by A3UG_03430.
- H(+) + 2-C-methyl-D-erythritol 2,4-cyclic diphosphate(2-) + 2 reduced ferredoxin ⇌ 2 oxidized ferredoxin + H2O + 1-hydroxy-2-methyl-2-(E)-butenyl 4-diphosphate in the intracellular. (E)-4-hydroxy-3-methylbut-2-en-1-yl-diphosphate:oxidized ferredoxin oxidoreductase (hydrating) (EC 1.17.7.1), encoded by A3UG_16865.
- Dimethylallyl diphosphate + H2O + NAD(+) ⇌ H(+) + NADH(2-) + 1-hydroxy-2-methyl-2-(E)-butenyl 4-diphosphate in the intracellular. R08210 (EC 1.17.1.2), encoded by A3UG_03430.
- H2O + NADP(+) + Isopentenyl diphosphate ⇌ H(+) + NADPH + 1-hydroxy-2-methyl-2-(E)-butenyl 4-diphosphate in the intracellular. isopentenyl-diphosphate:NAD(P)+ oxidoreductase (EC 1.17.1.2), encoded by A3UG_03430.
- H2O + NAD(+) + Isopentenyl diphosphate ⇌ H(+) + NADH(2-) + 1-hydroxy-2-methyl-2-(E)-butenyl 4-diphosphate in the intracellular. isopentenyl-diphosphate:NAD+ oxidoreductase (EC 1.17.1.2), encoded by A3UG_03430.
- H(+) + 4-CDP-2-C-methyl-D-erythritol 2-phosphate + ADP ⇌ 4-CDP-2-C-methyl-D-erythritol(2-) + ATP in the intracellular. ATP:4-(Cytidine 5'-diphospho)-2-C-methyl-D-erythritol 2-phosphotransferase (EC 2.7.1.148), encoded by A3UG_13185.
- 4-CDP-2-C-methyl-D-erythritol 2-phosphate ⇌ 2-C-methyl-D-erythritol 2,4-cyclic diphosphate(2-) + CMP in the intracellular. 2-Phospho-4-(cytidine 5'-diphospho)-2-C-methyl-D-erythritol CMP-lyase (cyclizing) (EC 4.6.1.12), encoded by A3UG_18005.
- Dimethylallyl diphosphate ⇌ Isopentenyl diphosphate in the intracellular. Isopentenyl-diphosphate delta3-delta2-isomerase (EC 5.3.3.2), encoded by A3UG_18580.
- Dimethylallyl diphosphate + Isopentenyl diphosphate ⇌ Geranyl diphosphate + diphosphate(3-) in the intracellular. GPPSYN-RXN (EC 2.5.1.1, 2.5.1.10, 2.5.1.29), encoded by A3UG_05020.
- Geranyl diphosphate + Isopentenyl diphosphate ⇌ diphosphate(3-) + Farnesyl diphosphate in the intracellular. Geranyl-diphosphate:isopentenyl-diphosphate geranyltrans-transferase (EC 2.5.1.1, 2.5.1.10, 2.5.1.29), encoded by A3UG_05020.
- Farnesyl diphosphate + 8 Isopentenyl diphosphate ⇌ 8 diphosphate(3-) + Undecaprenyl diphosphate in the intracellular. (2E,6E)-farnesyl-diphosphate:isopentenyl-diphosphate cistransferase (adding 8 isopentenyl units) (EC 2.5.1.31), encoded by A3UG_04085.
- Farnesyl diphosphate + 5 Isopentenyl diphosphate ⇌ 5 diphosphate(3-) + all-trans-Octaprenyl diphosphate in the intracellular. (2E,6E)-farnesyl-diphosphate:isopentenyl-diphosphate farnesyltranstransferase (adding 5 isopentenyl units) (EC 2.5.1.90), encoded by A3UG_20225.

Genes: A3UG_09235, A3UG_18455, A3UG_05015, A3UG_04080, A3UG_18010, A3UG_13185, A3UG_18005, A3UG_16865, A3UG_03430, A3UG_18580, A3UG_05020, A3UG_04085, A3UG_20225